Diterpenoid biosynthesis in Arabidopsis thaliana
Subsystem of Model Exported from COBRA Toolbox (emilpaulitz/PCM), a genome-scale metabolic model of Arabidopsis thaliana. It holds 6 reactions and 6 genes.

reaction | equation | compartment | EC | gene rule | PMID
9alpha-copalyl-diphosphate lyase (decyclizing) | 3 H+, proton + Geranylgeranyl_diphosphate => 9alpha-Copalyl diphosphate | chloroplast | 5.5.1.14 | Os04g0178300 | -
9alpha-copalyl-diphosphate diphosphate-lyase (9beta-pimara-7,15-diene-forming) | 9alpha-Copalyl diphosphate => Diphosphate, Pyrophosphate + 3 H+, proton + 9beta-Pimara-7,15-diene | chloroplast | 4.2.3.35 | Os04g0179700 | -
ent-copalyl-diphosphate lyase | 3 H+, proton + Geranylgeranyl_diphosphate => ent-Copalyl diphosphate | chloroplast | 5.5.1.13 | GA1 [At4g02780] | -
ent-copalyl-diphosphate diphosphate-lyase [ent-sandaracopimara-8(14),15-diene-forming] | ent-Copalyl diphosphate => Diphosphate, Pyrophosphate + 3 H+, proton + (+)-Sandaracopimaradiene | chloroplast | 4.2.3.29 | Os12g0491800 | -
ent-copalyl-diphosphate diphosphate-lyase (cyclizing, ent-isokaurene-forming) | ent-Copalyl diphosphate => Diphosphate, Pyrophosphate + 3 H+, proton + ent-Isokaurene | chloroplast | 4.2.3.103 | Pp1s130_5V6.1 | -
ent-copalyl-diphosphate diphosphate-lyase | ent-Copalyl diphosphate => Diphosphate, Pyrophosphate + 3 H+, proton + ent-Kaurene | chloroplast | 4.2.3.19 | GA2 [At1g79460] | -

Genes: Os04g0178300, Os04g0179700, Os12g0491800, Pp1s130_5V6.1, GA2, GA1